Citrate cycle (TCA cycle) - Cutibacterium acnes SK137
KEGG pathway pak00020
Organism: Cutibacterium acnes SK137 (Prokaryotes > Bacteria > Actinomycetota > Cutibacterium)
Projected from a reference pathway through KEGG orthologs, so not all of it need apply to this organism.
Class: Metabolism > Carbohydrate metabolism

[Citrate cycle (TCA cycle, Krebs cycle) (module M00009, complete in this genome)]
1. Acetyl-CoA + Oxaloacetate <=> Citrate. Citrate + CoA <=> Acetyl-CoA + H2O + Oxaloacetate (R00351, EC 2.3.3.1). Catalysed by citrate synthase: gltA (HMPREF0675_5349), gltA (HMPREF0675_4476).
2. Citrate <=> Isocitrate. Citrate <=> cis-Aconitate + H2O (R01325, EC 4.2.1.3). Catalysed by aconitate hydratase: acnA (HMPREF0675_4121). Then: Isocitrate <=> cis-Aconitate + H2O (R01900, EC 4.2.1.3). Catalysed by aconitate hydratase: acnA. Alternatively: Citrate <=> Isocitrate (R01324, EC 4.2.1.3). Catalysed by aconitate hydratase: acnA.
3. Isocitrate => 2-Oxoglutarate. Isocitrate + NADP+ <=> Oxalosuccinate + NADPH + H+ (R01899, EC 1.1.1.42). Catalysed by isocitrate dehydrogenase: HMPREF0675_4792. Then: Oxalosuccinate <=> 2-Oxoglutarate + CO2 (R00268, EC 1.1.1.42). Catalysed by isocitrate dehydrogenase: HMPREF0675_4792. Alternatively: Isocitrate + NADP+ <=> 2-Oxoglutarate + CO2 + NADPH + H+ (R00267, EC 1.1.1.42). Catalysed by isocitrate dehydrogenase: HMPREF0675_4792.
4. 2-Oxoglutarate + Enzyme N6-(lipoyl)lysine => [Dihydrolipoyllysine-residue succinyltransferase] S-succinyldihydrolipoyllysine. 2-Oxoglutarate + Thiamin diphosphate <=> 3-Carboxy-1-hydroxypropyl-ThPP + CO2 (R00621, EC 1.2.4.2). Catalysed by multifunctional 2-oxoglutarate metabolism enzyme: sucA (HMPREF0675_4325). Then: 3-Carboxy-1-hydroxypropyl-ThPP + Enzyme N6-(lipoyl)lysine <=> [Dihydrolipoyllysine-residue succinyltransferase] S-succinyldihydrolipoyllysine + Thiamin diphosphate (R03316, EC 1.2.4.2). Catalysed by multifunctional 2-oxoglutarate metabolism enzyme: sucA. Alternatively: 2-Oxoglutarate + Enzyme N6-(lipoyl)lysine <=> [Dihydrolipoyllysine-residue succinyltransferase] S-succinyldihydrolipoyllysine + CO2 (R01700, EC 1.2.4.2). Catalysed by multifunctional 2-oxoglutarate metabolism enzyme: sucA.
5. [Dihydrolipoyllysine-residue succinyltransferase] S-succinyldihydrolipoyllysine <=> Succinyl-CoA + Enzyme N6-(dihydrolipoyl)lysine. Succinyl-CoA + Enzyme N6-(dihydrolipoyl)lysine <=> CoA + [Dihydrolipoyllysine-residue succinyltransferase] S-succinyldihydrolipoyllysine (R02570, EC 2.3.1.61). Catalysed by multifunctional 2-oxoglutarate metabolism enzyme: sucA.
6. Enzyme N6-(dihydrolipoyl)lysine <=> Enzyme N6-(lipoyl)lysine. Enzyme N6-(dihydrolipoyl)lysine + NAD+ <=> Enzyme N6-(lipoyl)lysine + NADH + H+ (R07618, EC 1.8.1.4). Catalysed by dihydrolipoyl dehydrogenase: lpdA (HMPREF0675_4290).
- Alternative to steps 4-5: 2-Oxoglutarate <=> Succinyl-CoA. 2 Reduced ferredoxin + Succinyl-CoA + CO2 + 2 H+ <=> 2 Oxidized ferredoxin + 2-Oxoglutarate + CoA (R01197, EC 1.2.7.11, 1.2.7.3). Catalysed by 2-oxoglutarate/2-oxoacid ferredoxin oxidoreductase subunit alpha: HMPREF0675_4961; 2-oxoglutarate/2-oxoacid ferredoxin oxidoreductase subunit beta: HMPREF0675_4962.
7. Succinyl-CoA <=> Succinate. ATP + Succinate + CoA <=> ADP + Orthophosphate + Succinyl-CoA (R00405, EC 6.2.1.5). Catalysed by succinyl-CoA synthetase alpha subunit: HMPREF0675_4809; succinyl-CoA synthetase beta subunit: sucC (HMPREF0675_4811). Alternatively: Succinyl-CoA + Acetate <=> Acetyl-CoA + Succinate (R10343, EC 2.8.3.18). Catalysed by succinyl-CoA:acetate CoA-transferase: HMPREF0675_5118.
8. Succinate <=> Fumarate. Quinone + Succinate <=> Hydroquinone + Fumarate (R02164, EC 1.3.5.1). Catalysed by succinate dehydrogenase flavoprotein subunit: sdhA (HMPREF0675_4008), sdhA (HMPREF0675_4491); succinate dehydrogenase iron-sulfur subunit: HMPREF0675_4009, HMPREF0675_4490; succinate dehydrogenase cytochrome b subunit: sdhC (HMPREF0675_4007), sdhC (HMPREF0675_4492).
9. Fumarate <=> (S)-Malate. (S)-Malate <=> Fumarate + H2O (R01082, EC 4.2.1.2). Catalysed by fumarate hydratase, class II: fumC (HMPREF0675_5368).
10. (S)-Malate <=> Oxaloacetate. (S)-Malate + NAD+ <=> Oxaloacetate + NADH + H+ (R00342, EC 1.1.1.37). Catalysed by malate dehydrogenase: HMPREF0675_4794.

[Pyruvate oxidation, pyruvate => acetyl-CoA (module M00307, complete in this genome)]
1. Pyruvate + Thiamin diphosphate => 2-(alpha-Hydroxyethyl)thiamine diphosphate. Pyruvate + Thiamin diphosphate <=> 2-(alpha-Hydroxyethyl)thiamine diphosphate + CO2 (R00014, EC 1.2.4.1). Catalysed by pyruvate dehydrogenase E1 component: aceE (HMPREF0675_4049).
2. 2-(alpha-Hydroxyethyl)thiamine diphosphate + Enzyme N6-(lipoyl)lysine <=> [Dihydrolipoyllysine-residue acetyltransferase] S-acetyldihydrolipoyllysine + Thiamin diphosphate (R03270, EC 1.2.4.1). Catalysed by pyruvate dehydrogenase E1 component: aceE.
3. [Dihydrolipoyllysine-residue acetyltransferase] S-acetyldihydrolipoyllysine <=> Acetyl-CoA + Enzyme N6-(dihydrolipoyl)lysine. Acetyl-CoA + Enzyme N6-(dihydrolipoyl)lysine <=> CoA + [Dihydrolipoyllysine-residue acetyltransferase] S-acetyldihydrolipoyllysine (R02569, EC 2.3.1.12). Catalysed by pyruvate dehydrogenase E2 component (dihydrolipoyllysine-residue acetyltransferase): sucB (HMPREF0675_3762).
- Alternative to steps 1-3: Pyruvate => Acetyl-CoA. Pyruvate + CoA + NAD+ <=> Acetyl-CoA + CO2 + NADH + H+ (R00209, EC 1.2.1.104). Catalysed by pyruvate dehydrogenase E1 component: aceE; dihydrolipoyl dehydrogenase: lpdA; pyruvate dehydrogenase E2 component (dihydrolipoyllysine-residue acetyltransferase): sucB. Alternatively: 2 Reduced ferredoxin + Acetyl-CoA + CO2 + 2 H+ <=> 2 Oxidized ferredoxin + Pyruvate + CoA (R01196, EC 1.2.7.1, 1.2.7.11). Catalysed by 2-oxoglutarate/2-oxoacid ferredoxin oxidoreductase subunit alpha: HMPREF0675_4961; 2-oxoglutarate/2-oxoacid ferredoxin oxidoreductase subunit beta: HMPREF0675_4962; pyruvate-ferredoxin/flavodoxin oxidoreductase: nifJ (HMPREF0675_3202). Alternatively: Pyruvate + CoA + Oxidized flavodoxin <=> Acetyl-CoA + CO2 + Reduced flavodoxin (R10866, EC 1.2.8.1). Catalysed by pyruvate-ferredoxin/flavodoxin oxidoreductase: nifJ.
4. Enzyme N6-(dihydrolipoyl)lysine <=> Enzyme N6-(lipoyl)lysine. Reaction R07618 (lpdA), as in step 6 of module M00009.

[Modules complete in this genome]
- Citrate cycle, first carbon oxidation, oxaloacetate => 2-oxoglutarate (M00010)
- Citrate cycle, second carbon oxidation, 2-oxoglutarate => oxaloacetate (M00011)
- Citrate cycle (TCA cycle, Krebs cycle) (M00009)
- Pyruvate oxidation, pyruvate => acetyl-CoA (M00307)
